SRR9275163.asm1 (Gibbons-Lab/2021_microbiome_course_data): Vitamin B6 metabolism
Organism: an organism or community that the file does not name
3 reactions and 1 gene.
The model file names no subsystems; reactions are grouped by the subsystem or pathway that their identifiers have in BiGG, VMH, KEGG or MetaCyc, so a group may be only a fragment of its pathway.

1. P52O
   2-Oxoglutarate + Pyridoxamine 5'-phosphate → D-Glutamate + Pyridoxal 5'-phosphate  (cytosol)

2. Pyridoxine oxidase, EC 1.1.3.12, 1.4.3.5
   O2 + Pyridoxine → Hydrogen peroxide + Pyridoxal  (cytosol)
   Rhea 15033, 15034; KEGG R01711; MetaNetX MNXR103363

3. Pyridoxine:NADP+ 4-oxidoreductase, EC 1.1.1.65
   H+ + Nicotinamide adenine dinucleotide phosphate - reduced + Pyridoxal → Nicotinamide adenine dinucleotide phosphate + Pyridoxine  (cytosol)
   Genes: k141_47_33
   Rhea 16129, 16130; KEGG R01708; MetaNetX MNXR103366